Path2Models BMID000000142085: Xylene degradation
Organism: Salmonella enterica subsp. enterica serovar Heidelberg str. B182
4 reactions and 5 genes.
The model assigns no subsystems; reactions are grouped by the KEGG pathway of their KEGG reaction, so a group may be only a fragment of its pathway. Arrows are two-way because the pipeline did not curate directions.

1. acetaldehyde:NAD+ oxidoreductase (CoA-acetylating), EC 1.2.1.10
   H(+) + NADH(2-) + acetyl-CoA(4-) <-> CoA + acetaldehyde + NAD(+)  (intracellular)
   Genes: SU5_02356 or SU5_03064 or MetaCyc_GH9O_1491_MONOMER

2. propanal:NAD+ oxidoreductase (CoA-acylating), EC 1.2.1.10, 1.2.1.27
   H(+) + NADH(2-) + propionyl-CoA(4-) <-> CoA + NAD(+) + propanal  (intracellular)
   Genes: SU5_02645

3. R05298, EC 4.1.3.-, 4.1.3.39
   pyruvate + propanal <-> 4-hydroxy-2-oxohexanoate  (intracellular)

4. R05297, EC 4.2.1.132, 4.2.1.80
   2-Hydroxy-cis-hex-2,4-dienoate + H2O <-> 4-hydroxy-2-oxohexanoate  (intracellular)
   Genes: MetaCyc_GH9O_2444_MONOMER